Path2Models BMID000000142446: Terpenoid backbone biosynthesis
Organism: Corynebacterium pseudotuberculosis Cp162
17 reactions and 12 genes.
The model assigns no subsystems; reactions are grouped by the KEGG pathway of their KEGG reaction, so a group may be only a fragment of its pathway. Arrows are two-way because the pipeline did not curate directions.

1. 1-Deoxy-D-xylulose-5-phosphate pyruvate-lyase (carboxylating), EC 2.2.1.7
   H(+) + pyruvate + D-glyceraldehyde 3-phosphate <=> CO(2) + 1-deoxy-D-xylulose 5-phosphate(2-)  (intracellular)
   Genes: Cp162_1195
   KEGG R05636

2. 1-Deoxy-D-xylulose-5-phosphate isomeroreductase, EC 1.1.1.267
   H(+) + NADPH + 1-deoxy-D-xylulose 5-phosphate(2-) <=> 2-C-methyl-D-erythritol 4-phosphate(2-) + NADP(+)  (intracellular)
   Genes: Cp162_1300
   KEGG R05688

3. CTP: 2-C-Methyl-D-erythritol 4-phosphate cytidylyltransferase, EC 2.7.7.60
   H(+) + diphosphate(3-) + 4-CDP-2-C-methyl-D-erythritol(2-) <=> H(+) + 2-C-methyl-D-erythritol 4-phosphate(2-) + CTP(3-)  (intracellular)
   Genes: Cp162_1737
   KEGG R05633

4. dimethyallyl diphosphate:NADP+ oxidoreductase, EC 1.17.1.2
   Dimethylallyl diphosphate + H2O + NADP(+) <=> H(+) + NADPH + 1-hydroxy-2-methyl-2-(E)-butenyl 4-diphosphate  (intracellular)
   Genes: Cp162_0741
   KEGG R07219

5. (E)-4-hydroxy-3-methylbut-2-en-1-yl-diphosphate:oxidized ferredoxin oxidoreductase (hydrating), EC 1.17.7.1
   H(+) + 2-C-methyl-D-erythritol 2,4-cyclic diphosphate(2-) + 2 reduced ferredoxin <=> 2 oxidized ferredoxin + H2O + 1-hydroxy-2-methyl-2-(E)-butenyl 4-diphosphate  (intracellular)
   Genes: Cp162_1298
   KEGG R08689

6. R08210, EC 1.17.1.2
   Dimethylallyl diphosphate + H2O + NAD(+) <=> H(+) + NADH(2-) + 1-hydroxy-2-methyl-2-(E)-butenyl 4-diphosphate  (intracellular)
   Genes: Cp162_0741
   KEGG R08210

7. isopentenyl-diphosphate:NAD(P)+ oxidoreductase, EC 1.17.1.2
   H2O + NADP(+) + Isopentenyl diphosphate <=> H(+) + NADPH + 1-hydroxy-2-methyl-2-(E)-butenyl 4-diphosphate  (intracellular)
   Genes: Cp162_0741
   KEGG R05884

8. isopentenyl-diphosphate:NAD+ oxidoreductase, EC 1.17.1.2
   H2O + NAD(+) + Isopentenyl diphosphate <=> H(+) + NADH(2-) + 1-hydroxy-2-methyl-2-(E)-butenyl 4-diphosphate  (intracellular)
   Genes: Cp162_0741
   KEGG R08209

9. ATP:4-(Cytidine 5'-diphospho)-2-C-methyl-D-erythritol 2-phosphotransferase, EC 2.7.1.148
   H(+) + 4-CDP-2-C-methyl-D-erythritol 2-phosphate + ADP <=> 4-CDP-2-C-methyl-D-erythritol(2-) + ATP  (intracellular)
   Genes: Cp162_0679
   KEGG R05634

10. 2-Phospho-4-(cytidine 5'-diphospho)-2-C-methyl-D-erythritol CMP-lyase (cyclizing), EC 4.6.1.12
   4-CDP-2-C-methyl-D-erythritol 2-phosphate <=> 2-C-methyl-D-erythritol 2,4-cyclic diphosphate(2-) + CMP  (intracellular)
   Genes: Cp162_1736
   KEGG R05637

11. Isopentenyl-diphosphate delta3-delta2-isomerase, EC 5.3.3.2
   Dimethylallyl diphosphate <=> Isopentenyl diphosphate  (intracellular)
   Genes: Cp162_1516
   KEGG R01123

12. GPPSYN-RXN, EC 2.5.1.1, 2.5.1.10, 2.5.1.29
   Dimethylallyl diphosphate + Isopentenyl diphosphate <=> Geranyl diphosphate + diphosphate(3-)  (intracellular)
   Genes: Cp162_1408
   KEGG R01658

13. Z-farnesyl diphosphate synthase, EC 2.5.1.68
   3 H(+) + Geranyl diphosphate + Isopentenyl diphosphate <=> diphosphate(3-) + (2Z,6E)-Farnesyl diphosphate  (intracellular)
   Genes: Cp162_0724
   KEGG R08528

14. Geranyl-diphosphate:isopentenyl-diphosphate geranyltrans-transferase, EC 2.5.1.1, 2.5.1.10, 2.5.1.29
   Geranyl diphosphate + Isopentenyl diphosphate <=> diphosphate(3-) + Farnesyl diphosphate  (intracellular)
   Genes: Cp162_1408
   KEGG R02003

15. (2E,6E)-farnesyl-diphosphate:isopentenyl-diphosphate cistransferase (adding 8 isopentenyl units), EC 2.5.1.31
   Farnesyl diphosphate + 8 Isopentenyl diphosphate <=> 8 diphosphate(3-) + Undecaprenyl diphosphate  (intracellular)
   Genes: Cp162_1498
   KEGG R06447

16. trans,trans-Farnesyl-diphosphate:isopentenyl-diphosphate farnesyltranstransferase, EC 2.5.1.29
   Farnesyl diphosphate + Isopentenyl diphosphate <=> diphosphate(3-) + Geranylgeranyl diphosphate  (intracellular)
   Genes: Cp162_1408
   KEGG R02061

17. (2E,6E)-farnesyl-diphosphate:isopentenyl-diphosphate farnesyltranstransferase (adding 4 isopentenyl units), EC 2.5.1.30
   Farnesyl diphosphate + 4 Isopentenyl diphosphate <=> 4 diphosphate(3-) + all-trans-Heptaprenyl diphosphate  (intracellular)
   Genes: Cp162_0302
   KEGG R09247